Sulfur metabolism in Bacillus amyloliquefaciens subsp. amyloliquefaciens DC-12
Subsystem of AGORA 1.03 Bacillus amyloliquefaciens subsp. amyloliquefaciens DC-12, a genome-scale metabolic model of Bacillus amyloliquefaciens subsp. amyloliquefaciens DC-12. It holds 4 reactions and 10 genes.

1. FMN-dependent monooxygenase taurine (TFMO2)
   Reduced FMN + O2 + Taurine => Aminoacetaldehyde + FMN + H2O + H+ + Sulfite  (cytosol)
   Genes: g.207940.CDS.442

2. Thiosulfate thiol sulfurtransferase (TSULST)
   2 Reduced glutathione + thiosulfate(2-) <=> Oxidized glutathione + Hydrogen sulfide + Sulfite  (cytosol)
   Genes: g.207940.CDS.2844 or g.207940.CDS.3705 or g.207940.CDS.982 or g.207940.CDS.1021

3. AMP,sulfite:thioredoxin-disulfide oxidoreductase(adenosine-5-phosphosulfate-forming) (PAAMOR)
   H2O + Phosphoadenosine phosphosulfate + Reduced thioredoxin => AMP + 2 H+ + phosphate + Sulfite + Oxidized thioredoxin  (cytosol)
   Genes: g.207940.CDS.356 and g.207940.CDS.356

4. Thioredoxin reductase (EC 1.8.1.9) (TRDRr)
   H+ + NADPH + Oxidized thioredoxin <=> NADP+ + Reduced thioredoxin  (cytosol)
   Genes: g.207940.CDS.3547 or g.207940.CDS.1693 or g.207940.CDS.2537 or g.207940.CDS.4048